Lactobacillus sp. UMNPBX17 (Tjmoutinho/Lactobacillus): Arginine and proline metabolism
Organism: Lactobacillus sp. UMNPBX17
10 reactions and 6 genes.
The model file names no subsystems; reactions are grouped by the subsystem or pathway that their identifiers have in BiGG, VMH, KEGG or MetaCyc, so a group may be only a fragment of its pathway.

- Ornithine + H+ → CO2 + Putrescine in the cytosol. L-ornithine carboxy-lyase (putrescine-forming) (EC 4.1.1.17), encoded by 2042030_._3_._peg_._1287 or 2042030_._3_._peg_._784.
- L-Glutamate5-semialdehyde → H2O + H+ + 1-Pyrroline-5-carboxylate in the cytosol. L-glutamate 5-semialdehyde dehydratase (spontaneous), no gene assigned.
- NADP + L-Proline ⇌ NADPH + 2 H+ + 1-Pyrroline-5-carboxylate in the cytosol. L-Proline:NADP+ 5-oxidoreductase (EC 1.5.1.2), encoded by 2042030_._3_._peg_._1095.
- NAD + L-Proline ⇌ NADH + 2 H+ + 1-Pyrroline-5-carboxylate in the cytosol. L-Proline:NAD+ 5-oxidoreductase (EC 1.5.1.2), encoded by 2042030_._3_._peg_._1095.
- H2O + NADP + gamma-glutamyl-gamma-butyraldehyde → NADPH + 2 H+ + gamma-Glutamyl-GABA in the cytosol. gamma-glutamyl-gamma aminobutyric acid dehydrogenase (EC 1.2.1.-), encoded by 2042030_._3_._peg_._778.
- H2O + L-Arginine → NH3 + Citrulline in the cytosol. L-Arginine iminohydrolase (EC 3.5.3.6), encoded by 2042030_._3_._peg_._1431 or 2042030_._3_._peg_._1431.
- H2O + NAD + 4-Aminobutanal → NADH + 2 H+ + GABA in the cytosol. 4-aminobutanal:NAD+ 1-oxidoreductase (EC 1.2.1.-, 1.2.1.19, 1.2.1.3), encoded by 2042030_._3_._peg_._778.
- H2O + NAD + gamma-glutamyl-gamma-butyraldehyde → NADH + 2 H+ + gamma-Glutamyl-GABA in the cytosol. rxn05126 (EC 1.2.1.-), encoded by 2042030_._3_._peg_._778.
- 2 H2O + 2 H+ + N2-Succinyl-L-arginine → CO2 + 2 NH3 + N2-Succinyl-L-ornithine in the cytosol. N2-succinyl-L-arginine iminohydrolase (decarboxylating) (EC 2.6.1.69, 3.5.3.23), encoded by 2042030_._3_._peg_._1431.
- Ornithine + Carbamoylphosphate → Phosphate + H+ + Citrulline in the cytosol. Carbamoyl-phosphate:L-ornithine carbamoyltransferase (EC 2.1.3.3), encoded by 2042030_._3_._peg_._1432.

Genes: 2042030_._3_._peg_._1287, 2042030_._3_._peg_._784, 2042030_._3_._peg_._778, 2042030_._3_._peg_._1431, 2042030_._3_._peg_._1095, 2042030_._3_._peg_._1432